MD2_refined (SystemsBioinformatics/pub-data): genome-scale metabolic model of Lactiplantibacillus plantarum WCFS1
File MD2_refined.mat in the GitHub repository SystemsBioinformatics/pub-data.

The model has 785 reactions, 886 metabolites and 559 genes. Metabolites by compartment: cytosol 764, extracellular space 122.

Subsystems (reactions, genes):
- MetaDraft reactions usr-iNF517: 400, 356
- Exchange: 242, 222
- MetaDraft reactions usr-iYO844: 239, 124
- Transport: 115, 115
- MetaDraft reactions usr-iSB619: 71, 59
- Carbohydrates and related molecules: 65, 25
- Amino acids and related molecules: 63, 14
- MetaDraft reactions usr-iHN637: 53, 28
- Amino Acid Metabolism: 36, 31
- Nucleotides and nucleic acids: 28, 11
- MetaDraft reactions usr-iNJ661: 22, 13
- Reactions with no subsystem: 16, 24
- Folate Metabolism: 16, 12
- Fatty Acid  Biosynthesis: 12, 1
- Glycerophospholipid Metabolism: 12, 2
- Nucleotide Salvage Pathways: 12, 6
- Cofactor and Prosthetic Group Biosynthesis: 12, 10
- Cell Envelope Biosynthesis: 10, 6
- Cell wall: 9, 12
- GlycolysisGluconeogenesis: 9, 11
- Pyruvate metabolism: 7, 8
- Lipids: 5, 3
- Alternate Carbon Metabolism: 5, 9
- Glyoxylate Metabolism: 5, 2
- Pyruvate Metabolism: 5, 6
- Oxidative Phosphorylation: 5, 6
- Methionine Metabolism: 4, 4
- Arginine and Proline Metabolism: 4, 4
- Vitamins Cofactor Biosynthesis: 4, 3
- Membrane bioenergetics: 3, 3
- Other function: 3, 3
- Purine Metabolism: 3, 2
- Coenzymes and prosthetic groups: 3, 3
- Sterol Biosynthesis: 3, 3
- Cysteine Metabolism: 3, 2
- Glycerolipid Metabolism: 3, 2
- Aminosugar Metabolism: 2, 2
- Tyrosine Tryptophan and Phenylalanine Metabolism: 2, 2
- Fructose and Mannose Metabolism: 2, 2
- Carbohydrate Metabolism: 2, 2
- Transport Extracellular: 2, 6
- Peptidoglycan Metabolism: 2, 1
- Phenylalanine Tyrosine Tryptophan Biosynthesis: 2, 1
- Glycine and Serine Metabolism: 2, 2
- Cysteine and Methionine Metabolism: 2, 1
- Phenylalanine, tyrosine and tryptophan biosynthesis: 2, 2
- Valine leucine and isoleucine metabolism: 2, 1
- Cplx Carb: 1, 1
- Purine metabolism: 1, 1
- Lipid & Cell Wall Metabolism: 1, 1
- Glutamate metabolism: 1, 1
- Alanine, aspartate and glutamate metabolism: 1, 1
- Glycolysis: 1, 1
- Lipid Cell Wall Metabolism: 1, 1
- Alanine and aspartate metabolism: 1, 1
- Nucleotide Metabolism: 1, 1
- Energy Metabolism: 1, 1
- Membrane Metabolism: 1, 1
- Putative: 1, 1
- Putative Transporters: 1, 1
- Other Amino Acid Metabolism: 1, 1
- amino acid metabolism: 1, 1
- Phosphate and sulfur: 1, 1
- Sugar Metabolism: 1, 1
- Pentose Phosphate Cycle: 1, 1
- TCA Cycle: 1, 3